One subsystem of ASYNPD (opencobra/COBRA.papers), a genome-scale metabolic model of Homo sapiens: 7 reactions and 4 genes.

1. Phosphatidylinositol-3,4-Bisphosphate 4-Phosphatase, EC 3.1.3.66
   H2O + Phosphatidylinositol 4,5-Bisphosphate ⇌ Orthophosphate + 1-Phosphatidyl-1D-Myo-Inositol 5-Phosphate  (nucleus)
   Evidence: PMID 11756679, 7556092, 7567999, 9295334, 9356448

2. Phosphatidylinositol-3,4,5-Trisphosphate 3-Phosphatase, EC 3.1.3.67
   H2O + 1-Phosphatidyl-1D-Myo-Inositol 5-Phosphate ⇌ 1-Phosphatidyl-1D-Myo-Inositol + Orthophosphate  (nucleus)
   Evidence: PMID 7556092, 9367831

3. Phosphatidylinositol-3,4-Bisphosphate 4-Phosphatase, EC 3.1.3.66
   H2O + 1-Phosphatidyl-1D-Myo-Inositol 4-Phosphate ⇌ 1-Phosphatidyl-1D-Myo-Inositol + Orthophosphate  (nucleus)
   Evidence: PMID 7556092

4. Phosphatidylinositol-3,4-Bisphosphate 4-Phosphatase, EC 3.1.3.66
   H2O + 1-Phosphatidyl-1D-Myo-Inositol 3,5-Bisphosphate ⇌ Orthophosphate + 1-Phosphatidyl-1D-Myo-Inositol 5-Phosphate  (cytosol)
   Genes: MTMR3 or MTMR3 or MTMR3 or MTMR2
   Evidence: PMID 7556092
   Note: Recin 1 had irreversible version - PI35P3P - GPR from PI35P3P was added - May 2011 IT

5. RE3270C
   H2O + 1-Phosphatidyl-1D-Myo-Inositol 3-Phosphate ⇌ Orthophosphate + 1-Phosphatidyl-1D-Myo-Inositol  (cytosol)
   Evidence: PMID 7556092
   Note: IT - fixed proton

6. Phospholipase D, EC 3.1.4.4
   H2O + 1-Phosphatidyl-1D-Myo-Inositol ⇌ H+ + Phosphatidate + Myo-Inositol  (cytosol)
   Genes: PLD2
   Evidence: PMID 3135804

7. Phospholipase D, EC 3.1.4.4
   H2O + 1-Phosphatidyl-1D-Myo-Inositol ⇌ H+ + Phosphatidate + Myo-Inositol  (endoplasmic reticulum)
   Genes: PLD1
   Evidence: PMID 3135804

Subsystem: Phosphatidylinositol phosphate metabolism